Folate biosynthesis in Prochlorococcus marinus subsp. pastoris str. CCMP1986
Subsystem of Model Exported from COBRA Toolbox (wosnat/Prochlorococcus_Model), a genome-scale metabolic model of Prochlorococcus marinus subsp. pastoris str. CCMP1986. It holds 19 reactions and 13 genes.

1. GTP 7,8-8,9-dihydrolase
   H2O + GTP -> Formate + 7_8-Dihydroneopterin 3-triphosphate  (cytoplasm)
   Genes: COBRAProtein204

2. 2-Amino-4-hydroxy-6-(erythro-1,2,3-trihydroxypropyl) dihydropteridine triphosphate phosphohydrolase
   3 H2O + 7_8-Dihydroneopterin 3-triphosphate -> 3 Orthophosphate + 2-Amino-4-hydroxy-6-(D-erythro-1 2 3-trihydroxypropyl)-7 8-dihydropteridine  (cytoplasm)

3. 2-amino-4-hydroxy-6-(D-erythro-1,2,3-trihydroxypropyl)-7,8-dihydropteridine glycolaldehyde-lyase
   2-Amino-4-hydroxy-6-(D-erythro-1 2 3-trihydroxypropyl)-7 8-dihydropteridine -> Glycolaldehyde + 2-Amino-4-hydroxy-6-hydroxymethyl-7_8-dihydropteridine  (cytoplasm)
   Genes: COBRAProtein304 and COBRAProtein116 and COBRAProtein228

4. 2-amino-4-hydroxy-6-hydroxymethyl-7,8-dihydropteridine:4-aminobenzoate 2-amino-4-hydroxydihydropteridine-6-methenyltransferase
   4-Aminobenzoate + 2-Amino-4-hydroxy-6-hydroxymethyl-7_8-dihydropteridine -> H2O + Dihydropteroate  (cytoplasm)
   Genes: COBRAProtein304 and COBRAProtein116 and COBRAProtein228

5. 7,8-dihydropteroate:L-glutamate ligase
   ATP + L-Glutamate + Dihydropteroate -> ADP + Orthophosphate + Dihydrofolate  (cytoplasm)
   Genes: COBRAProtein439

6. ATP:2-amino-4-hydroxy-6-hydroxymethyl-7,8-dihydropteridine 6-pyrophosphotransferase
   ATP + 2-Amino-4-hydroxy-6-hydroxymethyl-7_8-dihydropteridine -> AMP + 2-Amino-7_8-dihydro-4-hydroxy-6-(diphosphooxymethyl)pteridine  (cytoplasm)
   Genes: COBRAProtein304 and COBRAProtein116 and COBRAProtein228

7. 2-amino-4-hydroxy-6-hydroxymethyl-7,8-dihydropteridine-diphosphate:4-aminobenzoate 2-amino-4-hydroxydihydropteridine-6-methenyltransferase
   4-Aminobenzoate + 2-Amino-7_8-dihydro-4-hydroxy-6-(diphosphooxymethyl)pteridine -> Diphosphate + Dihydropteroate  (cytoplasm)
   Genes: COBRAProtein304

8. 7,8-dihydroneopterin 3-triphosphate acetaldehyde-lyase
   H2O + 7_8-Dihydroneopterin 3-triphosphate -> Acetaldehyde + Triphosphate + 6-Carboxy-5 6 7 8-tetrahydropterin  (cytoplasm)
   Genes: COBRAProtein33 and COBRAProtein223

9. 6-carboxy-5,6,7,8-tetrahydropterin ammonia-lyase
   6-Carboxy-5 6 7 8-tetrahydropterin -> Ammonia + 7-Carboxy-7-carbaguanine  (cytoplasm)
   Genes: COBRAProtein555

10. 7-carboxy-7-carbaguanine:ammonia ligase (ADP-forming)
   ATP + Ammonia + 7-Carboxy-7-carbaguanine -> H2O + ADP + Orthophosphate + 7-Cyano-7-carbaguanine  (cytoplasm)
   Genes: COBRAProtein556

11. queuine:NADP+ oxidoreductase
   2 NADPH + 2 H+ + 7-Cyano-7-carbaguanine -> 2 NADP+ + 7-Aminomethyl-7-carbaguanine  (cytoplasm)
   Genes: COBRAProtein481

12. GTP 8,9-hydrolase
   H2O + GTP -> Formamidopyrimidine nucleoside triphosphate  (cytoplasm)
   Genes: COBRAProtein204

13. formamidopyrimidine nucleoside triphosphate amidohydrolase
   H2O + Formamidopyrimidine nucleoside triphosphate -> Formate + 2_5-Diaminopyrimidine nucleoside triphosphate  (cytoplasm)
   Genes: COBRAProtein204

14. 2,5-diaminopyrimidine nucleoside triphosphate mutase
   2_5-Diaminopyrimidine nucleoside triphosphate -> 2 5-Diamino-6-(5-triphosphoryl-3 4-trihydroxy-2-oxopentyl)-amino-4-oxopyrimidine  (cytoplasm)
   Genes: COBRAProtein204

15. 2-amino-4-hydroxy-6-(erythro-1,2,3-trihydroxypropyl) dihydropteridine triphosphate hydrolase
   2 5-Diamino-6-(5-triphosphoryl-3 4-trihydroxy-2-oxopentyl)-amino-4-oxopyrimidine -> H2O + 7_8-Dihydroneopterin 3-triphosphate  (cytoplasm)
   Genes: COBRAProtein204

16. chorismate:L-glutamine aminotransferase
   L-Glutamine + Chorismate -> L-Glutamate + 4-Amino-4-deoxychorismate  (cytoplasm)
   Genes: COBRAProtein72 and COBRAProtein557 and COBRAProtein558

17. 4-amino-4-deoxychorismate pyruvate-lyase
   4-Amino-4-deoxychorismate -> Pyruvate + 4-Aminobenzoate  (cytoplasm)
   Genes: COBRAProtein72 and COBRAProtein557 and COBRAProtein558

18. Tetrahydrofolate:L-glutamate gamma-ligase
   ATP + L-Glutamate + Tetrahydrofolate -> ADP + Orthophosphate + THF-L-glutamate  (cytoplasm)
   Genes: COBRAProtein439

19. tetrahydropteroyl-gamma-polyglutamate:L-glutamate gamma-ligase
   ATP + L-Glutamate + THF-L-glutamate -> ADP + Orthophosphate + THF-polyglutamate  (cytoplasm)
   Genes: COBRAProtein439